One subsystem of Lactobacillus kunkeei strain LAce (Tjmoutinho/Lactobacillus), a genome-scale metabolic model of Apilactobacillus kunkeei: 9 reactions and 9 genes.
The model file names no subsystems; reactions are grouped by the subsystem or pathway that their identifiers have in BiGG, VMH, KEGG or MetaCyc, so a group may be only a fragment of its pathway.

1. ATP:(R)-mevalonate 5-phosphotransferase, EC 2.7.1.36
   ATP + Mevalonic acid <-> ADP + H+ + 5-phosphomevalonate  (cytosol)
   Genes: 148814_._20_._peg_._667 or (148814_._20_._peg_._1338 or 148814_._20_._peg_._151)

2. ATP:(R)-5-phosphomevalonate phosphotransferase, EC 2.7.4.2
   ATP + H+ + 5-phosphomevalonate <-> ADP + 5-diphosphomevalonate  (cytosol)
   Genes: 148814_._20_._peg_._669

3. ATP:(R)-5-diphosphomevalonate carboxy-lyase (adding ATP; isopentenyl-diphosphate-forming), EC 4.1.1.33
   ATP + 5-diphosphomevalonate -> ADP + Phosphate + CO2 + Isopentenyldiphosphate  (cytosol)
   Genes: 148814_._20_._peg_._668

4. Isopentenyl-diphosphate delta3-delta2-isomerase, EC 5.3.3.2
   Isopentenyldiphosphate <-> DMAPP  (cytosol)
   Genes: 148814_._20_._peg_._670

5. Dimethylallyl-diphosphate:isopentenyl-diphosphate, EC 2.5.1.1
   Isopentenyldiphosphate + DMAPP -> PPi + H+ + Geranyldiphosphate  (cytosol)
   Genes: 148814_._20_._peg_._709

6. Geranyl-diphosphate:isopentenyl-diphosphate geranyltrans-transferase, EC 2.5.1.10
   Isopentenyldiphosphate + Geranyldiphosphate -> PPi + H+ + Farnesyldiphosphate  (cytosol)
   Genes: 148814_._20_._peg_._709 or 148814_._20_._peg_._709

7. Undecaprenyl diphosphate synthase, EC 2.5.1.31
   8 Isopentenyldiphosphate + Farnesyldiphosphate <-> 8 PPi + 8 H+ + Bactoprenyl diphosphate  (cytosol)
   Genes: 148814_._20_._peg_._824

8. (2E,6E)-farnesyl-diphosphate:isopentenyl-diphosphate farnesyltranstransferase (adding 3 isopentenyl units), EC 2.5.1.83
   3 Isopentenyldiphosphate + Farnesyldiphosphate -> 3 PPi + 3 H+ + all-trans-Hexaprenyl diphosphate  (cytosol)

9. (R)-Mevalonate:NAD+ oxidoreductase (CoA-acetylating), EC 1.1.1.88
   2 NAD + CoA + Mevalonic acid <-> 2 NADH + 2 H+ + HMG-CoA  (cytosol)
   Genes: 148814_._20_._peg_._303

Subsystem: Terpenoid backbone biosynthesis